AGORA2 Escherichia coli P0302308 1: Phenylalanine metabolism
Organism: Escherichia coli P0302308 1
27 reactions and 27 genes.

1. 3-hydroxycinnamate hydroxylase (3HCINNMH), EC 1.14.13.-
   3-hydroxycinnamic acid + H+ + NADH + O2 -> 2,3-dihydroxicinnamic acid + H2O + NAD+  (cytosol)
   Genes: ECP03023081_RS04695

2. 3-(3-hydroxy-phenyl)propionate hydroxylase (3HPPPNH), EC 1.14.13.-
   3-(3-hydroxy-phenyl)propionate + H+ + NADH + O2 -> 3-(2,3-Dihydroxyphenyl)propanoate + H2O + NAD+  (cytosol)
   Genes: ECP03023081_RS04695

3. Cinnamate dioxygenase (CINNDO), EC 1.14.12.19, 1.14.12.-
   trans-Cinnamate + H+ + NADH + O2 -> cis-3-(3-carboxyethenyl)-3,5-cyclohexadiene-1,2-diol + NAD+  (cytosol)
   Genes: ECP03023081_RS17340 or ECP03023081_RS17345

4. 2,3-dihydroxycinnamate dehydrogenase (DHCIND), EC 1.3.1.87
   cis-3-(3-carboxyethenyl)-3,5-cyclohexadiene-1,2-diol + NAD+ -> 2,3-dihydroxicinnamic acid + H+ + NADH  (cytosol)
   Genes: ECP03023081_RS17355

5. 3-deoxy-D-arabino-heptulosonate 7-phosphate synthetase (DDPA), EC 4.1.2.15
   D-Erythrose 4-phosphate + H2O + Phosphoenolpyruvate -> 2-Dehydro-3-deoxy-D-arabino-heptonate 7-phosphate + phosphate  (cytosol)
   Genes: unknown gene and (ECP03023081_RS17685 or ECP03023081_RS12930 or ECP03023081_RS07605) and unknown gene

6. 3-dehydroquinate synthase (DHQS), EC 4.2.3.4
   2-Dehydro-3-deoxy-D-arabino-heptonate 7-phosphate -> 3-Dehydroquinate + phosphate  (cytosol)
   Genes: ECP03023081_RS22445

7. 3-dehydroquinate dehydratase, irreversible (DHQTi), EC 4.2.1.10
   3-Dehydroquinate -> 3-Dehydroshikimate + H2O  (cytosol)
   Genes: ECP03023081_RS12865

8. shikimate dehydrogenase (SHK3Dr), EC 1.1.1.25
   3-Dehydroshikimate + H+ + NADPH <-> NADP+ + Shikimate  (cytosol)
   Genes: ECP03023081_RS21960 or ECP03023081_RS12860

9. shikimate kinase (SHKK), EC 2.7.1.71
   ATP + Shikimate -> ADP + H+ + Shikimate 5-phosphate  (cytosol)
   Genes: 1116153.3.4455_1.peg

10. 3-phosphoshikimate 1-carboxyvinyltransferase (PSCVT), EC 2.5.1.19
   Phosphoenolpyruvate + Shikimate 5-phosphate <-> 5-O-(1-Carboxyvinyl)-3-phosphoshikimate + phosphate  (cytosol)
   Genes: 1116153.3.1776_6.peg

11. chorismate synthase (CHORS), EC 4.2.3.5
   5-O-(1-Carboxyvinyl)-3-phosphoshikimate -> chorismate + phosphate  (cytosol)
   Genes: 1116153.3.3254_9.peg

12. chorismate mutase (CHORM), EC 5.4.99.5
   chorismate -> Prephenate  (cytosol)
   Genes: 1116153.3.3502_10_13.peg or 1116153.3.3503_10_23.peg

13. L-arogenate:2-oxoglutarate aminotransferase (LARGNAT), EC 2.6.1.57
   L-Arogenate + Oxaloacetate <-> L-aspartate + Prephenate  (cytosol)
   Genes: 1116153.3.1799_21.peg or 1116153.3.2901_20.peg or 1116153.3.5014_16.peg

14. prephenate dehydratase (PPNDH), EC 4.2.1.51
   H+ + Prephenate -> CO2 + H2O + keto-phenylpyruvate  (cytosol)
   Genes: 1116153.3.3502_10_13.peg

15. Phenylalanine Transaminase (PHETA1), EC 2.6.1.1, 2.6.1.42, 2.6.1.5, 2.6.1.57, 2.6.1.58, 2.6.1.9
   2-Oxoglutarate + L-phenylalanine <-> L-glutamate + keto-phenylpyruvate  (cytosol)
   Genes: 1116153.3.1799_21.peg or 1116153.3.2901_20.peg or 1116153.3.5014_16.peg

16. Phenylpyruvate:Oxygen Oxidoreductase (Hydroxylating, Decarboxylating) (PPOR), EC 1.13.11.27
   O2 + keto-phenylpyruvate -> 2-Hydroxyphenylacetate + CO2  (cytosol)
   Genes: ECP03023081_RS01555

17. 2-hydroxy-6-ketonona-2,4-dienedioic acid hydrolase (HKNDDH), EC 3.7.1.-
   H2O + 2-Hydroxy-6-oxonona-2,4-diene-1,9-dioate -> H+ + 2-Oxopent-4-enoate + Succinate  (cytosol)
   Genes: ECP03023081_RS04705

18. 2-oxopent-4-enoate hydratase (OP4ENH), EC 4.2.1.80
   H2O + 2-Oxopent-4-enoate -> 4-Hydroxy-2-oxopentanoate  (cytosol)
   Genes: ECP03023081_RS04710

19. 4-hydroxy-2-oxopentanoate aldolase (HOPNTAL), EC 4.1.3.39
   4-Hydroxy-2-oxopentanoate -> Acetaldehyde + Pyruvate  (cytosol)
   Genes: ECP03023081_RS04720

20. 2-hydroxy-6-ketononotrienedioate hydrolase (HKNTDH), EC 3.7.1.14
   H2O + 2-hydroxy-6-ketononatrienedioate -> Fumarate + H+ + 2-Oxopent-4-enoate  (cytosol)
   Genes: ECP03023081_RS04705

21. Melilotate 3-monooxygenase (MELTOX), EC 1.14.13.4
   H+ + Melilotate + NADH + O2 -> 3-(2,3-Dihydroxyphenyl)propanoate + H2O + NAD+  (cytosol)
   Genes: ECP03023081_RS04695

22. Phenylpropanoate Dioxygenase (PPPNDO), EC 1.14.12.19
   H+ + NADH + O2 + Phenylpropanoate -> cis-3-(3-carboxyethyl)-3,5-cyclohexadiene-1,2-diol + NAD+  (cytosol)
   Genes: ECP03023081_RS17340 or ECP03023081_RS17345 or (ECP03023081_RS17350 and ECP03023081_RS17360)

23. 2,3-dihydroxyphenylpropionate dehydrogenase (DHPPD), EC 1.3.1.87
   cis-3-(3-carboxyethyl)-3,5-cyclohexadiene-1,2-diol + NAD+ -> 3-(2,3-Dihydroxyphenyl)propanoate + H+ + NADH  (cytosol)
   Genes: ECP03023081_RS17355

24. Phenylacetaldehyde:NAD+ Oxidoreductase Phenylalanine Metabolism Styrene Degradation (r0545), EC 1.2.1.5
   H2O + NAD+ + phenylacetaldehyde -> 2 H+ + NADH + phenylacetate  (cytosol)
   Genes: ECP03023081_RS11250

25. Phenylacetate Coenzyme A Ligase (PACCOAL), EC 6.2.1.30
   ATP + CoA + phenylacetate -> AMP + phenylacetyl-CoA(4-) + Diphosphate  (cytosol)
   Genes: ECP03023081_RS11315

26. predicted multicomponent oxygenase/reductase subunit for phenylacetic acid degradation (PHACOAO), EC 1.14.13.149
   H2O + O2 + phenylacetyl-CoA(4-) -> cis-dihydrodiol derivative of phenylacetyl-CoA  (cytosol)

27. Beta-ketoadipyl-CoA thiolase (KACOAT2), EC 2.3.1.16
   CoA + cis-dihydrodiol derivative of phenylacetyl-CoA + H2O -> Acetyl-CoA + 3-hydroxyadipyl-CoA  (cytosol)